AGORA2 Rothia mucilaginosa ATCC 25296: Folate metabolism
Organism: Rothia mucilaginosa ATCC 25296
29 reactions and 22 genes.

reaction | equation | compartment | EC | gene rule | PMID
ADCS: 4-amino-4-deoxychorismate synthase | chorismate + L-glutamine -> 4-amino-4-deoxychorismate + L-glutamate | cytosol | 2.6.1.85 | 553201.3.457_21_22.peg or 553201.3.457_21_22.peg or 553201.3.589_21.peg | -
ADCL: 4-aminobenzoate synthase | 4-amino-4-deoxychorismate -> 4-Aminobenzoate + H+ + Pyruvate | cytosol | 4.1.3.38 | 553201.3.1438.peg | -
DHPS: dihydropteroate synthase | 2-Amino-4-hydroxy-6-hydroxymethyl-7,8-dihydropteridine + 4-Aminobenzoate -> Dihydropteroate + H2O | cytosol | 2.5.1.15 | (folP or folP) or aroA | -
DHFS: dihydrofolate synthase | ATP + Dihydropteroate + L-glutamate -> ADP + 7,8-Dihydrofolate + H+ + phosphate | cytosol | 6.3.2.12 | 553201.3.1501_11_19.peg | -
DHFOR2: dihydrofolate reductase | 7,8-Dihydrofolate + NADP+ <-> Folate + NADPH | cytosol | 1.5.1.3 | ROTMU0001_RS04340 or ROTMU0001_RS04340 | -
DHFR: Dihydrofolate Reductase | 7,8-Dihydrofolate + H+ + NADPH <-> NADP+ + 5,6,7,8-Tetrahydrofolate | cytosol | 1.5.1.3 | 553201.3.831_12.peg | -
5MTHFGLUNFT: 5-Formyltetrahydrofolate:L-glutamate N-formiminotransferase | 5-formyltetrahydrofolate(2-) + L-glutamate <-> H+ + N-Formyl-L-glutamate + 5,6,7,8-Tetrahydrofolate | cytosol | - | fmt or fmt | -
FPGS_tm: TetrahydrofolateL-glutamate gamma-ligase (ADP-forming) | ATP + L-glutamate + 5,6,7,8-Tetrahydrofolate -> ADP + H+ + phosphate + Tetrahydrofolyl-[Glu](2) | cytosol | 6.3.2.17 | 553201.3.1501_11_19.peg | -
FTHFL: Formate-Tetrahydrofolate Ligase | ATP + Formate + 5,6,7,8-Tetrahydrofolate -> 10-Formyltetrahydrofolate + ADP + phosphate | cytosol | 6.3.2.17 | ROTMU0001_RS06470 or ROTMU0001_RS06470 | -
FPGS7: Folylpolyglutamate Synthetase (10Fthf) | 10-Formyltetrahydrofolate + ATP + 4 L-glutamate -> 10-formyltetrahydrofolate-[Glu](5) + ADP + 3 H2O + H+ + phosphate | cytosol | 6.3.2.17 | ROTMU0001_RS07770 and (ROTMU0001_RS07770 or ROTMU0001_RS07770) | -
MTHFC: Methenyltetrahydrofolate Cyclohydrolase | H2O + 5,10-Methenyltetrahydrofolate <-> 10-Formyltetrahydrofolate + H+ | cytosol | 3.5.4.9 | (ROTMU0001_RS06470 or ROTMU0001_RS06470) or (ROTMU0001_RS07255 and ROTMU0001_RS07255) | -
GLUFORT: Glutamate formiminotransferase (EC 2.1.2.5) @ Glutamate formyltransferase | 5-Formiminotetrahydrofolate + L-glutamate <-> N-Formimidoyl-L-glutamate + H+ + 5,6,7,8-Tetrahydrofolate | cytosol | 2.1.2.5 | fmt or fmt | -
GLYCL: Glycine Cleavage System | Glycine + NAD+ + 5,6,7,8-Tetrahydrofolate -> CO2 + 5,10-Methylenetetrahydrofolate + NADH + Ammonium | cytosol | 2.1.2.10 | purN or purN | -
METFR: methylenetetrahydrofolate reductase NADPH2 | 5-Methyltetrahydrofolate + NADP+ <-> 2 H+ + 5,10-Methylenetetrahydrofolate + NADPH | cytosol | 1.5.1.20 | ROTMU0001_RS02915 or ROTMU0001_RS02915 | -
MTHFD: Methylenetetrahydrofolate Dehydrogenase (NADP) | 5,10-Methylenetetrahydrofolate + NADP+ <-> 5,10-Methenyltetrahydrofolate + NADPH | cytosol | 1.5.1.5 | ROTMU0001_RS07255 and ROTMU0001_RS07255 | -
FOMETR: aminomethyltransferase | 5-formyltetrahydrofolate(2-) + H+ <-> H2O + 5,10-Methenyltetrahydrofolate | cytosol | - | purN or purN | -
THFHL: rxn03005 | N2-Formyl-N1-(5-phospho-D-ribosyl)glycinamide + 2 H+ + 5,6,7,8-Tetrahydrofolate <-> N1-(5-Phospho-D-ribosyl)glycinamide + H2O + 5,10-Methenyltetrahydrofolate | cytosol | - | purN or purN | -
FOLD3: dihydropteroate synthase | 2-Amino-4-hydroxy-6-hydroxymethyl-7,8-dihydropteridine diphosphate + 4-Aminobenzoate -> Dihydropteroate + Diphosphate | cytosol | 2.5.1.15 | 553201.3.174.peg | -
AKP1: alkaline phosphatase (Dihydroneopterin) | 7,8-dihydroneopterin 3-triphosphate(4-) + 3 H2O -> Dihydroneopterin + 2 H+ + 3 phosphate | cytosol | 3.1.3.1 | ROTMU0001_RS00830 | -
DHNPA: dihydroneopterin aldolase | Dihydroneopterin -> 2-Amino-4-hydroxy-6-hydroxymethyl-7,8-dihydropteridine + glycolaldehyde | cytosol | 4.1.2.25 | 553201.3.173_7.peg | -
HPPK: 2-amino-4-hydroxy-6-hydroxymethyldihydropteridine diphosphokinase | 2-Amino-4-hydroxy-6-hydroxymethyl-7,8-dihydropteridine + ATP -> 2-Amino-4-hydroxy-6-hydroxymethyl-7,8-dihydropteridine diphosphate + AMP + H+ | cytosol | 2.7.6.3 | 553201.3.172.peg | -
DAPMDH: Meso-diaminopimelate D-dehydrogenase | meso-2,6-Diaminoheptanedioate + H2O + NADP+ <-> H+ + L-2-Amino-6-oxopimelate + NADPH + Ammonium | cytosol | 1.4.1.16 | 553201.3.300.peg | -
DNTPPA: Dihydroneopterin triphosphate pyrophosphatase | 7,8-dihydroneopterin 3-triphosphate(4-) + H2O -> Dihydroneopterin monophosphate + H+ + Diphosphate | cytosol | 3.6.1.- | - | -
DNMPPA: Dihydroneopterin monophosphate dephosphorylase | Dihydroneopterin monophosphate + H2O -> Dihydroneopterin + phosphate | cytosol | 3.6.1.- | - | -
FTHFCL: 5-Formethyltetrahydrofolate Cyclo-Ligase | 5-formyltetrahydrofolate(2-) + ATP -> ADP + 5,10-Methenyltetrahydrofolate + phosphate | cytosol | 6.3.3.2 | ROTMU0001_RS04945 or WP_005508446.1 | -
r0120: GTP 7, 8-8, 9-Dihydrolase | GTP + H2O -> Formamidopyrimidine nucleoside triphosphate | cytosol | 3.5.4.16 | folE | -
r0775: Formamidopyrimidine Nucleoside Triphosphate 7, 8-8, 9-Dihydrolase | Formamidopyrimidine nucleoside triphosphate + H2O -> 2,5-Diaminopyrimidine nucleoside triphosphate + Formate + H+ | cytosol | 3.5.4.16 | folE | -
r0777: GTP 7, 8-8, 9-Dihydrolase | 2,5-Diaminopyrimidine nucleoside triphosphate -> 2,5-Diamino-6-(5-triphosphoryl-3,4-trihydroxy-2-oxopentyl)- amino-4-oxopyrimidine | cytosol | 3.5.4.16 | folE | -
r0708: 2-Amino-4-Hydroxy-6- (Erythro-1, 2, 3-Trihydroxypropyl) Dihydropteridine Triphosphate 7, 8-8, 9-Dihydrolase | 7,8-dihydroneopterin 3-triphosphate(4-) + H2O -> 2,5-Diamino-6-(5-triphosphoryl-3,4-trihydroxy-2-oxopentyl)- amino-4-oxopyrimidine | cytosol | 3.5.4.16 | folE | -

Genes: fmt, 553201.3.1438.peg, 553201.3.457_21_22.peg, 553201.3.589_21.peg, ROTMU0001_RS00830, 553201.3.300.peg, ROTMU0001_RS04340, 553201.3.831_12.peg, 553201.3.1501_11_19.peg, 553201.3.173_7.peg, folP, aroA, 553201.3.174.peg, purN, ROTMU0001_RS07770, ROTMU0001_RS04945, WP_005508446.1, ROTMU0001_RS06470, 553201.3.172.peg, ROTMU0001_RS02915, ROTMU0001_RS07255, folE